Pathway: Degradation of aromatic compounds - Acidithiobacillus sp. YTS05
KEGG pathway aciy01220
Organism: Acidithiobacillus sp. YTS05 (Prokaryotes > Bacteria > other Pseudomonadota > Acidithiobacillus)
The steps and any description are KEGG's general ones. This genome's genes are matched to them by orthology.
Class: Pathway map

Reactions
- Phenol => 4-Hydroxybenzoate. 4-Hydroxybenzoate <=> Phenol + CO2 (R01238, EC 4.1.1.61). Catalysed by flavin prenyltransferase: MQE22_05080.
- 1-Hydroxymethylnaphthalene => 1-Naphthaldehyde. 1-Hydroxymethylnaphthalene + NAD+ <=> 1-Naphthaldehyde + NADH + H+ (R06917, EC 1.1.1.1). Catalysed by S-(hydroxymethyl)glutathione dehydrogenase / alcohol dehydrogenase: MQE22_01100.
- (2-Naphthyl)methanol => 2-Naphthaldehyde. (2-Naphthyl)methanol + NAD+ <=> 2-Naphthaldehyde + NADH + H+ (R06927, EC 1.1.1.1). Catalysed by S-(hydroxymethyl)glutathione dehydrogenase / alcohol dehydrogenase: MQE22_01100.
